Oxidative Phosphorylation in Geobacter metallireducens GS-15
Subsystem of Geobacter metallireducens GS-15 (matthiaskoenig/cy3sbml), a genome-scale metabolic model of Geobacter metallireducens GS-15. It holds 6 reactions.
The model file names no subsystems; reactions are grouped by the subsystem or pathway that their identifiers have in BiGG, VMH, KEGG or MetaCyc, so a group may be only a fragment of its pathway.

- NADPH + H+ + Oxidized thioredoxin => Reduced thioredoxin + NADP+ in the cytosol. thioredoxin reductase (NADPH) (EC 1.6.4.5, 1.8.1.9), no gene assigned.
- Menaquinol 8 [cytosol] + 2 H+ [cytosol] + 0.5 O2 [cytosol] => 2 H+ [periplasm] + H2O [cytosol] + Menaquinone 8 [cytosol]. cytochrome oxidase bd (menaquinol-8: 2 protons) (periplasm), no gene assigned.
- Menaquinone 8 + H+ + NADH => Menaquinol 8 + NAD+ in the cytosol. NADH dehydrogenase (menaquinone-8 & 0 protons), no gene assigned.
- Menaquinol 8 [cytosol] + 2 H+ [cytosol] + Nitrate [cytosol] => 2 H+ [periplasm] + H2O [cytosol] + Menaquinone 8 [cytosol] + Nitrite [cytosol]. Nitrate reductase (Menaquinol-8) (periplasm), no gene assigned.
- Menaquinone 8 [cytosol] + 4 H+ [cytosol] + NADH [cytosol] => Menaquinol 8 [cytosol] + 3 H+ [periplasm] + NAD+ [cytosol]. NADH dehydrogenase (menaquinone-8 & 3 protons) (periplasm) (EC 1.6.5.3), no gene assigned.
- NADPH + H+ + Menaquinone 8 => Menaquinol 8 + NADP+ in the cytosol. NADPH Quinone Reductase (Menaquinone-8), no gene assigned.